Transport, Outer Membrane in an organism or community that the file does not name
Subsystem of SRR9206456.asm1 (Gibbons-Lab/2021_microbiome_course_data), a genome-scale metabolic model of an organism or community that the file does not name. It holds 22 reactions and 7 genes.
The model file names no subsystems; reactions are grouped by the subsystem or pathway that their identifiers have in BiGG, VMH, KEGG or MetaCyc, so a group may be only a fragment of its pathway.

1. 1,4-alpha-D-glucan transport via diffusion (extracellular to periplasm) irreversible (14GLUCANtexi), EC 2.4.1.161
   1,4-alpha-D-glucan [extracellular space] => 1,4-alpha-D-glucan [periplasm]

2. Ampicilin transport  extracellular (APCtex)
   Ampicillin [extracellular space] <=> Ampicillin [periplasm]

3. L Carnosine transport via diffusion  extracellular to periplasm (CARNtex)
   L-Carnosine [extracellular space] <=> L-Carnosine [periplasm]

4. Chloramphenicol transport via TolC system (CMtpp)
   Chloramphenicol [periplasm] + H+ [periplasm] => Chloramphenicol [extracellular space] + H+ [cytosol]
   Genes: k141_64_28 or (k141_49_241 and k141_60_47) or (k141_49_241 and k141_60_45 and k141_84_120)

5. Deoxyadenosine transport via diffusion (extracellular to periplasm) (DADNtex)
   Deoxyadenosine [extracellular space] <=> Deoxyadenosine [periplasm]

6. Deoxycytidine transport via diffusion (extracellular to periplasm) (DCYTtex)
   Deoxycytidine [extracellular space] <=> Deoxycytidine [periplasm]

7. Doxorubicin transport via TolC system (DOXRBCNtpp)
   Doxorubicin [periplasm] + H+ [periplasm] => Doxorubicin [extracellular space] + H+ [cytosol]
   Genes: k141_49_241 and k141_60_47

8. Deoxyuridine transport via diffusion (extracellular to periplasm) (DURItex)
   Deoxyuridine [extracellular space] <=> Deoxyuridine [periplasm]

9. Ferric-dicitrate transport via ton system (extracellular) (FE3DCITtonex)
   Fe(III)dicitrate [extracellular space] + H+ [periplasm] => Fe(III)dicitrate [periplasm] + H+ [cytosol]
   Genes: k141_52_8

10. Fe-enterobactin transport via ton system (extracellular) (FEENTERtonex)
   Fe-enterobactin [extracellular space] + H+ [periplasm] => Fe-enterobactin [periplasm] + H+ [cytosol]
   Genes: k141_52_8

11. Fusidic acid transport via TolC system (FUSAtpp)
   Fusidic acid [periplasm] + H+ [periplasm] => Fusidic acid [extracellular space] + H+ [cytosol]
   Genes: k141_49_241 and k141_60_47

12. Inosine transport via diffusion (extracellular to periplasm) (INStex)
   Inosine [extracellular space] <=> Inosine [periplasm]

13. M xylene  outer membrane porin transport (M_Xylt1)
   M-Xylene [extracellular space] <=> M-Xylene [periplasm]

14. Pentasulfonate transport via diffusion  extracellular to periplasm (PENTSOtex)
   Pentanesulfonate [extracellular space] <=> Pentanesulfonate [periplasm]

15. Heme ton dependend transport system  extracellular to periplasm (PHEMEtonex)
   H+ [periplasm] + Protoheme [extracellular space] => H+ [cytosol] + Protoheme [periplasm]
   Genes: k141_71_26

16. P xylene  outer membrane porin transport (P_Xylt1)
   P-methyltoluene [extracellular space] <=> P-methyltoluene [periplasm]

17. Salmochelin S4 Fe III transport via ton system extracellular (SALCHS4FEtonex)
   H+ [periplasm] + Salmochelin-S4-Fe-III [extracellular space] => H+ [cytosol] + Salmochelin-S4-Fe-III [periplasm]
   Genes: k141_71_26

18. Trinitrotoluene transport via diffusion  extracellular to periplasm  irreversible (TNTtex)
   2 4 6 Trinitrotoluene [extracellular space] => 2 4 6 Trinitrotoluene [periplasm]

19. Toluene  outer membrane porin transport (TOLtex)
   Toluene [extracellular space] <=> Toluene [periplasm]

20. Tetracycline transport via TolC system (TTRCYCtpp)
   H+ [periplasm] + Tetracycline [periplasm] => H+ [cytosol] + Tetracycline [extracellular space]
   Genes: k141_64_28 or (k141_49_241 and k141_60_47) or (k141_49_241 and k141_60_45 and k141_84_120)

21. Novobiocin transport via diffusion (extracellular to periplasm) (NOVBCNtex)
   Novobiocin [extracellular space] <=> Novobiocin [periplasm]
   Genes: none (spontaneous)

22. Novobiocin transport via TolC system (NOVBCNtpp)
   H+ [periplasm] + Novobiocin [periplasm] => H+ [cytosol] + Novobiocin [extracellular space]
   Genes: k141_49_241 and k141_60_47